One subsystem of iBWG_1329 (pascalaldo/bigg_models_data), a genome-scale metabolic model of an organism or community that the file does not name: 16 reactions and 15 genes.

1. dihydroxy-acid dehydratase (2,3-dihydroxy-3-methylbutanoate), EC 4.2.1.9
   (R)-2,3-Dihydroxy-3-methylbutanoate => H2O + 3-Methyl-2-oxobutanoate  (cytosol)
   Genes: BWG_3456

2. 2-isopropylmalate synthase, EC 2.3.3.13
   H2O + Acetyl-CoA + 3-Methyl-2-oxobutanoate => Coenzyme A + H+ + 3-Carboxy-3-hydroxy-4-methylpentanoate  (cytosol)
   Genes: BWG_0070

3. 2-isopropylmalate hydratase, EC 4.2.1.33
   2-Isopropylmaleate + H2O <=> 3-Carboxy-3-hydroxy-4-methylpentanoate  (cytosol)
   Genes: BWG_0067 and BWG_0068

4. valine transaminase, EC 2.6.1.42, 2.6.1.6
   L-Valine + 2-Oxoglutarate <=> L-Glutamate + 3-Methyl-2-oxobutanoate  (cytosol)
   Genes: BWG_3455

5. Valine-pyruvate aminotransferase, EC 2.6.1.66
   L-Alanine + 3-Methyl-2-oxobutanoate <=> L-Valine + Pyruvate  (cytosol)
   Genes: BWG_3262

6. 2-aceto-2-hydroxybutanoate synthase, EC 2.2.1.6
   2-Oxobutanoate + H+ + Pyruvate => CO2 + (S)-2-Aceto-2-hydroxybutanoate  (cytosol)
   Genes: (BWG_3361 and BWG_3362) or (BWG_0073 and BWG_0074)

7. ketol-acid reductoisomerase (2-Acetolactate), EC 1.1.1.86
   (S)-2-Aceto-2-hydroxybutanoate + Nicotinamide adenine dinucleotide phosphate - reduced + H+ <=> (R)-2,3-Dihydroxy-3-methylpentanoate + Nicotinamide adenine dinucleotide phosphate  (cytosol)
   Genes: BWG_3459

8. Dihydroxy-acid dehydratase (2,3-dihydroxy-3-methylpentanoate), EC 4.2.1.9
   (R)-2,3-Dihydroxy-3-methylpentanoate => (S)-3-Methyl-2-oxopentanoate + H2O  (cytosol)
   Genes: BWG_3456

9. isoleucine transaminase, EC 2.6.1.42
   L-Isoleucine + 2-Oxoglutarate <=> (S)-3-Methyl-2-oxopentanoate + L-Glutamate  (cytosol)
   Genes: BWG_3455

10. leucine transaminase (irreversible), EC 2.6.1.42, 2.6.1.6, 2.6.1.67
   L-Glutamate + 4-Methyl-2-oxopentanoate => L-Leucine + 2-Oxoglutarate  (cytosol)
   Genes: BWG_3455 or BWG_3767

11. acetolactate synthase, EC 2.2.1.6
   H+ + 2 Pyruvate => CO2 + (S)-2-Acetolactate  (cytosol)
   Genes: (BWG_3361 and BWG_3362) or (BWG_0073 and BWG_0074)

12. ketol-acid reductoisomerase (2,3-dihydroxy-3-methylbutanoate), EC 1.1.1.383, 1.1.1.86
   (R)-2,3-Dihydroxy-3-methylbutanoate + Nicotinamide adenine dinucleotide phosphate <=> Nicotinamide adenine dinucleotide phosphate - reduced + H+ + (S)-2-Acetolactate  (cytosol)
   Genes: BWG_3459

13. 3-isopropylmalate dehydrogenase, EC 1.1.1.85
   3-Carboxy-2-hydroxy-4-methylpentanoate + Nicotinamide adenine dinucleotide => Nicotinamide adenine dinucleotide - reduced + H+ + 3-Carboxy-4-methyl-2-oxopentanoate  (cytosol)
   Genes: BWG_0069

14. 2-Oxo-4-methyl-3-carboxypentanoate decarboxylation, EC 1.1.1.85
   H+ + 3-Carboxy-4-methyl-2-oxopentanoate => CO2 + 4-Methyl-2-oxopentanoate  (cytosol)
   Genes: none (spontaneous)

15. 3-isopropylmalate dehydratase, EC 4.2.1.33
   3-Carboxy-2-hydroxy-4-methylpentanoate <=> 2-Isopropylmaleate + H2O  (cytosol)
   Genes: BWG_0067 and BWG_0068

16. L-threonine deaminase, EC 4.3.1.19
   L-Threonine => 2-Oxobutanoate + Ammonium  (cytosol)
   Genes: BWG_2825 or BWG_3457

Subsystem: Valine, Leucine, and Isoleucine Metabolism